# Oxidative phosphorylation - Acetobacter pasteurianus IFO 3283-26
KEGG pathway apx00190
Organism: Acetobacter pasteurianus IFO 3283-26 (Prokaryotes > Bacteria > Alphaproteobacteria > Acetobacter)
Derived from the reference map by orthology, which does not show that the pathway is active here.
Only part of this genome's gene assignments is listed here.
Class: Metabolism > Energy metabolism

## Reactions
  Succinate + Quinone => Fumarate + Hydroquinone. Quinone + Succinate <=> Hydroquinone + Fumarate (R02164, EC 1.3.5.1). Catalysed by succinate dehydrogenase flavoprotein subunit: APA26_00330; succinate dehydrogenase iron-sulfur subunit: APA26_00340.
  Ubiquinone + NADH + H+ => Ubiquinol + NAD+. Ubiquinone + NADH + H+ + 4 H+ <=> Ubiquinol + NAD+ + 4 H+ (R11945, EC 7.1.1.2). Catalysed by NADH-quinone oxidoreductase subunit A: APA26_16430; NADH-quinone oxidoreductase subunit B: APA26_16420; NADH-quinone oxidoreductase subunit C: APA26_16410; NADH-quinone oxidoreductase subunit D: APA26_16400; NADH-quinone oxidoreductase subunit E: APA26_16390; NADH-quinone oxidoreductase subunit F: APA26_16380; NADH-quinone oxidoreductase subunit G: APA26_16370; NADH-quinone oxidoreductase subunit H: APA26_16360; NADH-quinone oxidoreductase subunit I: APA26_16350; NADH-quinone oxidoreductase subunit J: APA26_16340; NADH-quinone oxidoreductase subunit K: APA26_16330; NADH-quinone oxidoreductase subunit L: APA26_16320; NADH-quinone oxidoreductase subunit M: APA26_07420; NADH-quinone oxidoreductase subunit N: APA26_16310.

## Other genes on the map
  APA26_08070: ubiquinol-cytochrome c reductase cytochrome b [K00410]
  APA26_18610: ubiquinol-cytochrome c reductase iron-sulfur subunit [K00411; EC 7.1.1.8]
  APA26_08080: ubiquinol-cytochrome c reductase cytochrome c1 [K00413]
  APA26_15390: cytochrome bd ubiquinol oxidase subunit I [K00425; EC 7.1.1.7]
  APA26_21500: cytochrome bd ubiquinol oxidase subunit I [K00425; EC 7.1.1.7]
  APA26_15380: cytochrome bd ubiquinol oxidase subunit II [K00426; EC 7.1.1.7]
  APA26_21490: cytochrome bd ubiquinol oxidase subunit II [K00426; EC 7.1.1.7]
  APA26_08800: polyphosphate kinase [K00937; EC 2.7.4.1]
  APA26_02100: inorganic pyrophosphatase [K01507; EC 3.6.1.1]
  APA26_24620: ATP synthase F0 A chain [K02108]
  APA26_24590: ATP synthase F0 B' chain [K02109]
  APA26_01180: ATP synthase F1 alpha subunit [K02111; EC 7.1.2.2, 7.2.2.1]
  APA26_01200: ATP synthase F1 beta subunit [K02112; EC 7.1.2.2, 7.2.2.1]
  APA26_01170: ATP synthase F1 delta subunit [K02113]
  APA26_01190: ATP synthase F1 gamma subunit [K02115]
  APA26_16820: protoheme IX farnesyltransferase [K02257; EC 2.5.1.141]
  APA26_00780: cytochrome c oxidase assembly protein [K02259; EC 1.17.99.9]
  APA26_16830: cytochrome c oxidase subunit 1 [K02274; EC 7.1.1.9]
  APA26_00900: cytochrome o ubiquinol oxidase subunit II [K02297; EC 7.1.1.3]
  APA26_00910: cytochrome o ubiquinol oxidase subunit I [K02298; EC 7.1.1.3]
  APA26_00920: cytochrome o ubiquinol oxidase subunit III [K02299]
  APA26_05990: NADH dehydrogenase [K03885; EC 1.6.5.9]
  APA26_20530: NADH dehydrogenase [K03885; EC 1.6.5.9]
  APA26_11890: cytochrome c [K08738]
  APA26_05910: hypothetical protein [K22468; EC 2.7.4.34]

## Modules complete in this genome
  NADH:quinone oxidoreductase, prokaryotes (M00144)
  Succinate dehydrogenase, prokaryotes (M00149)
  Cytochrome bc1 complex respiratory unit (M00151)
